Lreu_TD1 (Lactobacillus_reuteri_MM41A_GEM): Metabolite Repair
Organism: Limosilactobacillus reuteri
8 reactions and 3 genes.
The model file names no subsystems; reactions are grouped by the subsystem or pathway that their identifiers have in BiGG, VMH, KEGG or MetaCyc, so a group may be only a fragment of its pathway.

- H2O + NADH -> (R)-NADHX in the cytosol. NADH hydratase, encoded by s0001_missing or N134_RS02015.
- Adenosine 5'-(3-{5-[(2S)-5-carbamoyl-2-hydroxy-3,4-dihydropyridin-1-yl]-5-deoxy-?-D-ribofuranosyl} dihydrogen diphosphate) <-> (R)-NADHX in the cytosol. NADHX epimerase, encoded by N134_RS07050.
- H2O + NADH -> Adenosine 5'-(3-{5-[(2S)-5-carbamoyl-2-hydroxy-3,4-dihydropyridin-1-yl]-5-deoxy-?-D-ribofuranosyl} dihydrogen diphosphate) in the cytosol. NADH hydratase, encoded by s0001_missing or N134_RS02015.
- ADP + Adenosine 5'-(3-{5-[(2S)-5-carbamoyl-2-hydroxy-3,4-dihydropyridin-1-yl]-5-deoxy-?-D-ribofuranosyl} dihydrogen diphosphate) -> AMP + H+ + NADH + Phosphate in the cytosol. NADHX dehydratase, encoded by N134_RS07050.
- H2O + NADPH -> (R)-NADPHX in the cytosol. NADPH hydratase, encoded by s0001_missing or N134_RS02015.
- (R)-NADPHX <-> (S)-NADPHX in the cytosol. NADPHX epimerase, encoded by N134_RS07050.
- ADP + (S)-NADPHX -> AMP + H+ + NADPH + Phosphate in the cytosol. NADPHX dehydratase, encoded by N134_RS07050.
- H2O + NADPH -> (S)-NADPHX in the cytosol. NADPH hydratase, encoded by N134_RS02015 or s0001_missing.

Genes: s0001_missing, N134_RS02015, N134_RS07050